Pathway: 2-Oxocarboxylic acid metabolism - Bacteroides caecimuris
KEGG pathway bcae01210
Organism: Bacteroides caecimuris (Prokaryotes > Bacteria > Bacteroidota > Bacteroides)
Derived from the reference map by orthology, which does not show that the pathway is active here.
Only part of this genome's gene assignments is listed here.
Class: Pathway map

2-Oxocarboxylic acids, also called 2-oxo acids and alpha-keto acids, are the most elementary set of metabolites that includes pyruvate (2-oxopropanoate), 2-oxobutanoate, oxaloacetate (2-oxosuccinate) and 2-oxoglutarate. This diagram illustrates the architecture of chain extension and modification reaction modules for 2-oxocarboxylic acids. The chain extension module RM001 is a tricarboxylic pathway where acetyl-CoA derived carbon is used to extend the chain length by one. The chain modification modules RM002 (including RM032) and RM033, together with a reductive amination step (RC00006 or RC00036), generate basic and branched-chain amino acids, respectively. The modification module RM030 is used in the biosynthesis of glucosinolates, a class of plant secondary metabolites, for conversion to oxime followed by addition of thio-glucose moiety. Furthermore, the chain extension from 2-oxoadipate to 2-oxosuberate is followed by coenzyme B biosynthesis in methonogenic archaea.

## Valine/isoleucine biosynthesis, pyruvate => valine / 2-oxobutanoate => isoleucine (module M00019, complete in this genome)
1) Pyruvate => (S)-2-Acetolactate. (S)-2-Acetolactate + CO2 <=> 2 Pyruvate (R00226, EC 2.2.1.6). Catalysed by acetolactate synthase I/II/III large subunit: A4V03_13515; acetolactate synthase I/III small subunit: A4V03_13510.
2) (S)-2-Acetolactate <=> 3-Hydroxy-3-methyl-2-oxobutanoic acid (R05071, EC 1.1.1.86). Catalysed by ketol-acid reductoisomerase: A4V03_13500.
3) 3-Hydroxy-3-methyl-2-oxobutanoic acid => (R)-2,3-Dihydroxy-3-methylbutanoate. (R)-2,3-Dihydroxy-3-methylbutanoate + NADP+ <=> 3-Hydroxy-3-methyl-2-oxobutanoic acid + NADPH + H+ (R04440, EC 1.1.1.86). Catalysed by ketol-acid reductoisomerase: A4V03_13500.
Alternative to steps 2-3: (S)-2-Acetolactate => (R)-2,3-Dihydroxy-3-methylbutanoate. (R)-2,3-Dihydroxy-3-methylbutanoate + NADP+ <=> (S)-2-Acetolactate + NADPH + H+ (R04439, EC 1.1.1.86). Catalysed by ketol-acid reductoisomerase: A4V03_13500.
4) (R)-2,3-Dihydroxy-3-methylbutanoate => 3-Methyl-2-oxobutanoic acid. (R)-2,3-Dihydroxy-3-methylbutanoate <=> 3-Methyl-2-oxobutanoic acid + H2O (R04441, EC 4.2.1.9). Catalysed by dihydroxy-acid dehydratase: A4V03_13520.
5) 3-Methyl-2-oxobutanoic acid <=> L-Valine. L-Valine + 2-Oxoglutarate <=> 3-Methyl-2-oxobutanoic acid + L-Glutamate (R01214, EC 2.6.1.42). Catalysed by branched-chain amino acid aminotransferase: A4V03_01450.
6) New starting compound: 2-Oxobutanoate => (S)-2-Aceto-2-hydroxybutanoate. Pyruvate + 2-Oxobutanoate <=> (S)-2-Aceto-2-hydroxybutanoate + CO2 (R08648, EC 2.2.1.6). Catalysed by acetolactate synthase I/II/III large subunit: A4V03_13515; acetolactate synthase I/III small subunit: A4V03_13510.
7) (S)-2-Aceto-2-hydroxybutanoate <=> (R)-3-Hydroxy-3-methyl-2-oxopentanoate (R05069, EC 1.1.1.86). Catalysed by ketol-acid reductoisomerase: A4V03_13500.
8) (R)-3-Hydroxy-3-methyl-2-oxopentanoate => (R)-2,3-Dihydroxy-3-methylpentanoate. (R)-2,3-Dihydroxy-3-methylpentanoate + NADP+ <=> (R)-3-Hydroxy-3-methyl-2-oxopentanoate + NADPH + H+ (R05068, EC 1.1.1.86). Catalysed by ketol-acid reductoisomerase: A4V03_13500.
9) (R)-2,3-Dihydroxy-3-methylpentanoate => (S)-3-Methyl-2-oxopentanoic acid. (R)-2,3-Dihydroxy-3-methylpentanoate <=> (S)-3-Methyl-2-oxopentanoic acid + H2O (R05070, EC 4.2.1.9). Catalysed by dihydroxy-acid dehydratase: A4V03_13520.
10) (S)-3-Methyl-2-oxopentanoic acid <=> L-Isoleucine. L-Isoleucine + 2-Oxoglutarate <=> (S)-3-Methyl-2-oxopentanoic acid + L-Glutamate (R02199, EC 2.6.1.42). Catalysed by branched-chain amino acid aminotransferase: A4V03_01450.

## Citrate cycle, first carbon oxidation, oxaloacetate => 2-oxoglutarate (module M00010, complete in this genome)
1) Oxaloacetate + Acetyl-CoA => Citrate. Citrate + CoA <=> Acetyl-CoA + H2O + Oxaloacetate (R00351, EC 2.3.3.5). Catalysed by 2-methylcitrate synthase: A4V03_13480.
2) Citrate => Isocitrate. Citrate <=> cis-Aconitate + H2O (R01325, EC 4.2.1.3). Catalysed by aconitate hydratase A / 2-methylisocitrate dehydratase: A4V03_13490. Then: Isocitrate <=> cis-Aconitate + H2O (R01900, EC 4.2.1.3). Catalysed by aconitate hydratase A / 2-methylisocitrate dehydratase: A4V03_13490. Alternatively: Citrate <=> Isocitrate (R01324, EC 4.2.1.3). Catalysed by aconitate hydratase A / 2-methylisocitrate dehydratase: A4V03_13490.
3) Isocitrate => 2-Oxoglutarate. Isocitrate + NADP+ <=> Oxalosuccinate + NADPH + H+ (R01899, EC 1.1.1.42). Catalysed by isocitrate dehydrogenase: A4V03_13485. Then: Oxalosuccinate <=> 2-Oxoglutarate + CO2 (R00268, EC 1.1.1.42). Catalysed by isocitrate dehydrogenase: A4V03_13485. Alternatively: Isocitrate + NADP+ <=> 2-Oxoglutarate + CO2 + NADPH + H+ (R00267, EC 1.1.1.42). Catalysed by isocitrate dehydrogenase: A4V03_13485.

## Isoleucine biosynthesis, pyruvate => 2-oxobutanoate (module M00535, complete in this genome)
1) Pyruvate => (R)-2-Methylmalate. Acetyl-CoA + Pyruvate + H2O <=> (R)-2-Methylmalate + CoA (R07399, EC 2.3.3.21). Catalysed by (R)-citramalate synthase: A4V03_12880.
2) (R)-2-Methylmalate => 2-Methylmaleate. (R)-2-Methylmalate <=> 2-Methylmaleate + H2O (R03896, EC 4.2.1.35). Catalysed by 3-isopropylmalate/(R)-2-methylmalate dehydratase large subunit: A4V03_12890; 3-isopropylmalate/(R)-2-methylmalate dehydratase small subunit: A4V03_12885.
3) 2-Methylmaleate => D-erythro-3-Methylmalate. 2-Methylmaleate + H2O <=> D-erythro-3-Methylmalate (R03898, EC 4.2.1.35). Catalysed by 3-isopropylmalate/(R)-2-methylmalate dehydratase large subunit: A4V03_12890; 3-isopropylmalate/(R)-2-methylmalate dehydratase small subunit: A4V03_12885.
4) D-erythro-3-Methylmalate => 2-Oxobutanoate. 2-Oxobutanoate + CO2 + NADH + H+ <=> D-erythro-3-Methylmalate + NAD+ (R00994, EC 1.1.1.85). Catalysed by 3-isopropylmalate dehydrogenase: A4V03_12875.

## Leucine biosynthesis, 2-oxoisovalerate => 2-oxoisocaproate (module M00432, complete in this genome)
1) 3-Methyl-2-oxobutanoic acid + Acetyl-CoA => alpha-Isopropylmalate. alpha-Isopropylmalate + CoA <=> Acetyl-CoA + 3-Methyl-2-oxobutanoic acid + H2O (R01213, EC 2.3.3.13). Catalysed by 2-isopropylmalate synthase: A4V03_12895.
2) alpha-Isopropylmalate => (2R,3S)-3-Isopropylmalate. alpha-Isopropylmalate <=> 2-Isopropylmaleate + H2O (R03968, EC 4.2.1.33). Catalysed by 3-isopropylmalate/(R)-2-methylmalate dehydratase large subunit: A4V03_12890; 3-isopropylmalate/(R)-2-methylmalate dehydratase small subunit: A4V03_12885. Then: (2R,3S)-3-Isopropylmalate <=> 2-Isopropylmaleate + H2O (R04001, EC 4.2.1.33). Catalysed by 3-isopropylmalate/(R)-2-methylmalate dehydratase large subunit: A4V03_12890; 3-isopropylmalate/(R)-2-methylmalate dehydratase small subunit: A4V03_12885.
3) (2R,3S)-3-Isopropylmalate => 4-Methyl-2-oxopentanoate. (2R,3S)-3-Isopropylmalate + NAD+ <=> (2S)-2-Isopropyl-3-oxosuccinate + NADH + H+ (R04426, EC 1.1.1.85). Catalysed by 3-isopropylmalate dehydrogenase: A4V03_12875. Then: 4-Methyl-2-oxopentanoate + CO2 <=> (2S)-2-Isopropyl-3-oxosuccinate (R01652). Non-enzymatic.

## Pyruvate oxidation, pyruvate => acetyl-CoA (module M00307, complete in this genome)
1) Pyruvate + Thiamin diphosphate => 2-(alpha-Hydroxyethyl)thiamine diphosphate. Pyruvate + Thiamin diphosphate <=> 2-(alpha-Hydroxyethyl)thiamine diphosphate + CO2 (R00014, EC 2.2.1.6). Catalysed by acetolactate synthase I/II/III large subunit: A4V03_13515; acetolactate synthase I/III small subunit: A4V03_13510.
2) 2-(alpha-Hydroxyethyl)thiamine diphosphate + Enzyme N6-(lipoyl)lysine => [Dihydrolipoyllysine-residue acetyltransferase] S-acetyldihydrolipoyllysine + Thiamin diphosphate. Reaction R03270.
3) [Dihydrolipoyllysine-residue acetyltransferase] S-acetyldihydrolipoyllysine => Acetyl-CoA + Enzyme N6-(dihydrolipoyl)lysine. Reaction R02569.
Alternative to steps 1-3: Pyruvate => Acetyl-CoA. Pyruvate + CoA + NAD+ <=> Acetyl-CoA + CO2 + NADH + H+ (R00209, EC 1.2.1.104). Catalysed by dihydrolipoyl dehydrogenase: A4V03_18325. Alternatively: 2 Reduced ferredoxin + Acetyl-CoA + CO2 + 2 H+ <=> 2 Oxidized ferredoxin + Pyruvate + CoA (R01196, EC 1.2.7.1, 1.2.7.11). Catalysed by 2-oxoglutarate/2-oxoacid ferredoxin oxidoreductase subunit alpha: A4V03_06475, A4V03_17365; 2-oxoglutarate/2-oxoacid ferredoxin oxidoreductase subunit beta: A4V03_06470, A4V03_17370; pyruvate-ferredoxin/flavodoxin oxidoreductase: A4V03_12595. Alternatively: Pyruvate + CoA + Oxidized flavodoxin <=> Acetyl-CoA + CO2 + Reduced flavodoxin (R10866, EC 1.2.8.1). Catalysed by pyruvate-ferredoxin/flavodoxin oxidoreductase: A4V03_12595.
4) Enzyme N6-(dihydrolipoyl)lysine => Enzyme N6-(lipoyl)lysine. Enzyme N6-(dihydrolipoyl)lysine + NAD+ <=> Enzyme N6-(lipoyl)lysine + NADH + H+ (R07618, EC 1.8.1.4). Catalysed by dihydrolipoyl dehydrogenase: A4V03_18325.

## Ornithine biosynthesis, glutamate => ornithine (module M00028, partly present)
1) L-Glutamate => N-Acetyl-L-glutamate. Reaction R00259.
2) N-Acetyl-L-glutamate => N-Acetyl-L-glutamate 5-phosphate. ATP + N-Acetyl-L-glutamate <=> ADP + N-Acetyl-L-glutamate 5-phosphate (R02649, EC 2.7.2.8). Catalysed by acetylglutamate kinase: A4V03_19370.
3) N-Acetyl-L-glutamate 5-phosphate => N-Acetyl-L-glutamate 5-semialdehyde. N-Acetyl-L-glutamate 5-semialdehyde + Orthophosphate + NADP+ <=> N-Acetyl-L-glutamate 5-phosphate + NADPH + H+ (R03443, EC 1.2.1.38). Catalysed by N-acetyl-gamma-glutamyl-phosphate reductase: A4V03_00825.
4) N-Acetyl-L-glutamate 5-semialdehyde => N-Acetylornithine. N-Acetylornithine + 2-Oxoglutarate <=> N-Acetyl-L-glutamate 5-semialdehyde + L-Glutamate (R02283, EC 2.6.1.11). Catalysed by acetylornithine/N-succinyldiaminopimelate aminotransferase: A4V03_00820.
5) N-Acetylornithine => L-Ornithine. N-Acetylornithine + H2O <=> Acetate + L-Ornithine (R00669, EC 3.5.1.16). Catalysed by acetylornithine deacetylase: A4V03_20005.

## Further reactions
L-Aspartate => 4-Phospho-L-aspartate. ATP + L-Aspartate <=> ADP + 4-Phospho-L-aspartate (R00480, EC 2.7.2.4). Catalysed by aspartate kinase: A4V03_11080.
4-Phospho-L-aspartate => L-Aspartate 4-semialdehyde. L-Aspartate 4-semialdehyde + Orthophosphate + NADP+ <=> 4-Phospho-L-aspartate + NADPH + H+ (R02291, EC 1.2.1.11). Catalysed by aspartate-semialdehyde dehydrogenase: A4V03_00360.
Links 2-Oxoglutarate + L-Phenylalanine and L-Glutamate + Phenylpyruvate. L-Phenylalanine + 2-Oxoglutarate <=> Phenylpyruvate + L-Glutamate (R00694, EC 2.6.1.1). Catalysed by aspartate aminotransferase: A4V03_11410, A4V03_14670.
Links 2-Oxoglutarate + L-Tyrosine and L-Glutamate + 3-(4-Hydroxyphenyl)pyruvate. L-Tyrosine + 2-Oxoglutarate <=> 3-(4-Hydroxyphenyl)pyruvate + L-Glutamate (R00734, EC 2.6.1.1). Catalysed by aspartate aminotransferase: A4V03_11410, A4V03_14670.
2-Oxoglutarate => Succinyl-CoA. 2 Reduced ferredoxin + Succinyl-CoA + CO2 + 2 H+ <=> 2 Oxidized ferredoxin + 2-Oxoglutarate + CoA (R01197, EC 1.2.7.11, 1.2.7.3). Catalysed by 2-oxoglutarate/2-oxoacid ferredoxin oxidoreductase subunit alpha: A4V03_06475, A4V03_17365; 2-oxoglutarate/2-oxoacid ferredoxin oxidoreductase subunit beta: A4V03_06470, A4V03_17370; 2-oxoglutarate ferredoxin oxidoreductase subunit delta: A4V03_06480; 2-oxoglutarate ferredoxin oxidoreductase subunit gamma: A4V03_06465.
2-Oxoglutarate => Succinyl-CoA. 2-Oxoglutarate + CoA + NAD+ <=> Succinyl-CoA + CO2 + NADH + H+ (R08549, EC 1.2.1.105). Catalysed by dihydrolipoyl dehydrogenase: A4V03_18325.
2-Oxoadipate => Glutaryl-CoA. 2-Oxoadipate + CoA + NAD+ <=> Glutaryl-CoA + CO2 + NADH + H+ (R01933, EC 1.2.1.-). Catalysed by dihydrolipoyl dehydrogenase: A4V03_18325.
3-Methyl-2-oxobutanoic acid => 2-Methylpropanoyl-CoA. 3-Methyl-2-oxobutanoic acid + CoA + NAD+ <=> 2-Methylpropanoyl-CoA + CO2 + NADH + H+ (R01210, EC 1.2.1.25). Catalysed by dihydrolipoyl dehydrogenase: A4V03_18325.
2-Oxobutanoate <=> (S)-2-Aminobutanoate. (S)-2-Aminobutanoate + 2-Oxoglutarate <=> 2-Oxobutanoate + L-Glutamate (R10991, EC 2.6.1.42). Catalysed by branched-chain amino acid aminotransferase: A4V03_01450.
(S)-3-Methyl-2-oxopentanoic acid => (S)-2-Methylbutanoyl-CoA. (S)-3-Methyl-2-oxopentanoic acid + CoA + NAD+ <=> (S)-2-Methylbutanoyl-CoA + CO2 + NADH + H+ (R03171, EC 1.2.1.25). Catalysed by dihydrolipoyl dehydrogenase: A4V03_18325.
Oxaloacetate <=> L-Aspartate. L-Aspartate + 2-Oxoglutarate <=> Oxaloacetate + L-Glutamate (R00355, EC 2.6.1.1). Catalysed by aspartate aminotransferase: A4V03_11410, A4V03_14670.
alpha-Isopropylmalate => (2R,3S)-3-Isopropylmalate. (2R,3S)-3-Isopropylmalate <=> alpha-Isopropylmalate (R10170, EC 4.2.1.33). Catalysed by 3-isopropylmalate/(R)-2-methylmalate dehydratase large subunit: A4V03_12890; 3-isopropylmalate/(R)-2-methylmalate dehydratase small subunit: A4V03_12885.
(2R,3S)-3-Isopropylmalate => 4-Methyl-2-oxopentanoate. (2R,3S)-3-Isopropylmalate + NAD+ <=> 4-Methyl-2-oxopentanoate + CO2 + NADH + H+ (R10052, EC 1.1.1.85). Catalysed by 3-isopropylmalate dehydrogenase: A4V03_12875.
4-Methyl-2-oxopentanoate <=> L-Leucine. L-Leucine + 2-Oxoglutarate <=> 4-Methyl-2-oxopentanoate + L-Glutamate (R01090, EC 2.6.1.42). Catalysed by branched-chain amino acid aminotransferase: A4V03_01450.
4-Methyl-2-oxopentanoate => 3-Methylbutanoyl-CoA. 4-Methyl-2-oxopentanoate + CoA + NAD+ <=> 3-Methylbutanoyl-CoA + CO2 + NADH + H+ (R01651, EC 1.2.1.25). Catalysed by dihydrolipoyl dehydrogenase: A4V03_18325.
2-(2'-Methylthio)ethylmalic acid <=> 3-(2'-Methylthio)ethylmalic acid (R08620, EC 4.2.1.170). Catalysed by 3-isopropylmalate/(R)-2-methylmalate dehydratase large subunit: A4V03_12890.
Links 2-Oxo-5-methylthiopentanoic acid and Homomethionine. 2-Oxo-5-methylthiopentanoic acid + L-Amino acid <=> Homomethionine + 2-Oxo acid (R08622, EC 2.6.1.-). Catalysed by branched-chain amino acid aminotransferase: A4V03_01450.
2-(3'-Methylthio)propylmalic acid <=> 3-(3'-Methylthio)propylmalic acid (R08624, EC 4.2.1.170). Catalysed by 3-isopropylmalate/(R)-2-methylmalate dehydratase large subunit: A4V03_12890.
Links 2-Oxo-6-methylthiohexanoic acid and Dihomomethionine. 2-Oxo-6-methylthiohexanoic acid + L-Amino acid <=> Dihomomethionine + 2-Oxo acid (R08626, EC 2.6.1.-). Catalysed by branched-chain amino acid aminotransferase: A4V03_01450.
2-(4'-Methylthio)butylmalic acid <=> 3-(4'-Methylthio)butylmalic acid (R08628, EC 4.2.1.170). Catalysed by 3-isopropylmalate/(R)-2-methylmalate dehydratase large subunit: A4V03_12890.
2-(5'-Methylthio)pentylmalic acid <=> 3-(5'-Methylthio)pentylmalic acid (R08634, EC 4.2.1.170). Catalysed by 3-isopropylmalate/(R)-2-methylmalate dehydratase large subunit: A4V03_12890.
2-(6'-Methylthio)hexylmalic acid <=> 3-(6'-Methylthio)hexylmalic acid (R08641, EC 4.2.1.170). Catalysed by 3-isopropylmalate/(R)-2-methylmalate dehydratase large subunit: A4V03_12890.
2-(7'-Methylthio)heptylmalic acid <=> 3-(7'-Methylthio)heptylmalic acid (R08645, EC 4.2.1.170). Catalysed by 3-isopropylmalate/(R)-2-methylmalate dehydratase large subunit: A4V03_12890.

## Modules complete in this genome
Valine/isoleucine biosynthesis, pyruvate => valine / 2-oxobutanoate => isoleucine (M00019)
Citrate cycle, first carbon oxidation, oxaloacetate => 2-oxoglutarate (M00010)
Isoleucine biosynthesis, pyruvate => 2-oxobutanoate (M00535)
Leucine biosynthesis, 2-oxoisovalerate => 2-oxoisocaproate (M00432)
Pyruvate oxidation, pyruvate => acetyl-CoA (M00307)
